One subsystem of iGD1348_working (diCenzo-GC/ViNE_Reconstruction), a genome-scale metabolic model of an organism or community that the file does not name: 3 reactions and 3 genes.
The model file names no subsystems; reactions are grouped by the subsystem or pathway that their identifiers have in BiGG, VMH, KEGG or MetaCyc, so a group may be only a fragment of its pathway.

1. Homogentisate 1,2-dioxygenase, EC 1.13.11.5
   O2 + Homogentisate → H+ + 4-Maleylacetoacetate  (cytosol)
   Genes: smc03208
   Note: PROTEIN_ASSOCIATION:HmgA;KEGG_RID:R02519;PROTEIN_CLASS:1.13.11.5;SUPPORT_LEVEL:Experimental;REFERENCES:Milcamps and de Bruijn 1999

2. Maleylacetoacetate isomerase, EC 5.2.1.2
   4-Maleylacetoacetate ⇌ Fumarylacetoacetate  (cytosol)
   Genes: smc03206
   Note: PROTEIN_ASSOCIATION:MaiA;KEGG_RID:R03181;PROTEIN_CLASS:5.2.1.2;SUPPORT_LEVEL:Predicted;REFERENCES:

3. Fumarylacetoacetate hydrolase, EC 3.7.1.2
   H2O + Fumarylacetoacetate ⇌ H+ + Fumarate + Acetoacetate  (cytosol)
   Genes: smc03207
   Note: PROTEIN_ASSOCIATION:Smc03207;KEGG_RID:;PROTEIN_CLASS:5.2.1.2;SUPPORT_LEVEL:Predicted;REFERENCES:

Genes: smc03208, smc03206, smc03207

Subsystem: Tyrosine metabolism